2021361.5 (emmamglass/bacterialvaginosis_interactions): Purine metabolism
Organism: Bifidobacteriaceae bacterium NR017
63 reactions and 54 genes.
The model file names no subsystems; reactions are grouped by the subsystem or pathway that their identifiers have in BiGG, VMH, KEGG or MetaCyc, so a group may be only a fragment of its pathway.
Identifiers like rpd:RPD_1153 are KEGG genes, often of other species, which seem to stand in for this genome's matching genes.

reaction | equation | compartment | EC | gene rule | PMID
Sulfate Adenylyltransferase | PPi + APS -> ATP + Sulfate | cytosol | 2.7.7.4 | rpd:RPD_1153 or rpe:RPE_1761 or azt:TSH58p_03810 or gak:X907_0578 or pmob:HG718_01310 or abs:AZOBR_140268 | -
Adenylylsulfate Kinase | ATP + APS <-> 3-phosphoadenylylsulfate + ADP + H+ | cytosol | 2.7.1.25 | rpd:RPD_1153 or rpe:RPE_1761 or azt:TSH58p_03810 or gak:X907_0578 or pmob:HG718_01310 or abs:AZOBR_140268 | -
Adenylate Cyclase, Nucleus | ATP -> cAMP + PPi + H+ | cytosol | 4.6.1.1 | aba:Acid345_2395 or arp:NIES39_A07050 or arp:NIES39_E02730 or ter:Tery_3412 | -
Guanylate Cyclase, Nucleus | GTP -> cGMP + PPi + H+ | cytosol | 4.6.1.1, 4.6.1.2 | aba:Acid345_2395 or arp:NIES39_A07050 or arp:NIES39_E02730 or ter:Tery_3412 | -
1-(5'-Phosphoribosyl)-5-Amino-4-Imidazolecarboxamide:Pyrophosphate Phosphoribosyltransferase | 5-Amino-4-imidazolecarboxyamide + PRPP -> AICAR + PPi + H+ | cytosol | 2.4.2.7 | syf:Synpcc7942_2454 or gva:HMPREF0424_0834 | -
6-N-(1,2-Dicarboxyethyl)Amp Amp-Lyase | SAICAR <-> Fumarate + AICAR | cytosol | 4.3.2.2 | gva:HMPREF0424_0707 | -
6-N-(1,2-dicarboxyethyl)AMP AMP-lyase | Adenylosuccinate <-> AMP + Fumarate | cytosol | 4.3.2.2 | gva:HMPREF0424_0707 | -
10-Formyltetrahydrofolate:5'-phosphoribosyl-5-amino-4- | 10-Formyltetrahydrofolate + AICAR <-> FAICAR + Tetrahydrofolate | cytosol | 2.1.2.3 | gva:HMPREF0424_0832 | -
Phosphoribosylglycinamide Formyltransferase | 10-Formyltetrahydrofolate + GAR <-> H+ + Tetrahydrofolate + N-Formyl-GAR | cytosol | 2.1.2.2 | gva:HMPREF0424_1029 | -
Phosphoribosylformylglycinamidine Synthase | N-Formyl-GAR + H2O + ATP + L-Glutamine -> ADP + Phosphate + L-Glutamate + H+ + 5'-Phosphoribosylformylglycinamidine | cytosol | 6.3.5.3 | gva:HMPREF0424_1031 | -
Phosphoribosylformylglycinamidine Cyclo-Ligase | 5'-Phosphoribosylformylglycinamidine + ATP <-> ADP + Phosphate + H+ + AIR | cytosol | 6.3.3.1 | erm:EYR00_11420 or gva:HMPREF0424_1033 | -
5-Amino-1-(5-Phospho-D-Ribosyl)Imidazole:Carbon-Dioxide Ligase (Adp-Forming) | AIR + ATP + H2CO3 -> 5-phosphoribosyl-5-carboxyaminoimidazole + ADP + Phosphate + 2 H+ | cytosol | 6.3.4.18 | gva:HMPREF0424_1039 | -
IMP 1,2-hydrolase (decyclizing) | FAICAR -> H2O + IMP | cytosol | 2.1.2.3, 3.5.4.10 | gva:HMPREF0424_0832 | -
5'-AMP nucleotidase | H2O + IMP <-> Phosphate + Inosine | cytosol | 3.1.3.5, 3.1.3.99 | bana:BARAN1_0251 | -
Inosinase | Inosine + H2O <-> HYXN + beta-D-Ribofuranose | cytosol | 3.2.2.1, 3.2.2.2 | gvg:HMPREF0421_21146 | -
Hypoxanthine Phosphoribosyltransferase | HYXN + PRPP -> IMP + PPi + H+ | cytosol | 2.4.2.8 | gva:HMPREF0424_1133 | -
IMP dehydrogenase | H2O + NAD + IMP <-> NADH + H+ + XMP | cytosol | 1.1.1.205 | gva:HMPREF0424_0814 or gva:HMPREF0424_1082 | -
Xanthosine 5'-Phosphate Phosphohydrolase | H2O + XMP -> Phosphate + Xanthosine | cytosol | 3.1.3.5 | bana:BARAN1_0251 | -
RXN0-363 | Xanthosine + H2O <-> D-Ribose + XAN | cytosol | 3.2.2.1, 3.2.2.8 | gvg:HMPREF0421_21146 | -
Xmp:Pyrophosphate Phosphoribosyltransferase | XAN + PRPP -> XMP + PPi + H+ | cytosol | 2.4.2.22, 2.4.2.8 | gva:HMPREF0424_1133 or gva:HMPREF0424_0364 | -
Gmp Synthetase | ATP + NH3 + XMP -> PPi + AMP + 3 H+ + GMP | cytosol | 6.3.4.1, 6.3.5.2 | gva:HMPREF0424_0626 | -
5'-AMP nucleotidase | H2O + GMP <-> Phosphate + Guanosine | cytosol | 3.1.3.5 | bana:BARAN1_0251 | -
Guanosine ribohydrolase | Guanosine + H2O <-> Guanine + beta-D-Ribofuranose | cytosol | 3.2.2.1 | gvg:HMPREF0421_21146 | -
Diphosphate 5-Phospho-Alpha-D-Ribosyltransferase | Guanine + PRPP -> GMP + PPi + H+ | cytosol | 2.4.2.22, 2.4.2.7, 2.4.2.8 | gva:HMPREF0424_1133 or syf:Synpcc7942_2454 or gva:HMPREF0424_0834 or gva:HMPREF0424_0364 | -
Guanylate Kinase | ATP + H+ + GMP <-> ADP + GDP | cytosol | 2.7.4.8 | gva:HMPREF0424_0915 | -
Guanine Deaminase | H2O + H+ + Guanine -> NH3 + XAN | cytosol | 3.5.4.3 | rru:Rru_A0650 | -
N-Ribosyladenine Ribohydrolase | Adenosine + H2O <-> Adenine + beta-D-Ribofuranose | cytosol | 3.2.2.1, 3.2.2.7 | gvg:HMPREF0421_21146 | -
ADENPRIBOSYLTRAN-RXN | Adenine + PRPP -> AMP + PPi + H+ | cytosol | 2.4.2.7, 2.4.2.8 | gva:HMPREF0424_1133 or syf:Synpcc7942_2454 or gva:HMPREF0424_0834 | -
Amp Phosphoribohydrolase | H2O + AMP <-> alpha-D-Ribose 5-phosphate + Adenine | cytosol | 3.2.2.4 | xpo:XPG1_2741 | -
GMP synthase | H2O + ATP + L-Glutamine + XMP -> PPi + AMP + L-Glutamate + 3 H+ + GMP | cytosol | 6.3.5.2 | gva:HMPREF0424_0626 | -
ADENYLOSUCCINATE-SYNTHASE-RXN | GTP + L-Aspartate + IMP -> Phosphate + GDP + 2 H+ + Adenylosuccinate | cytosol | 6.3.4.4 | gva:HMPREF0424_0115 | -
5'-Nucleotidase | H2O + AMP -> Phosphate + Adenosine | cytosol | 3.1.3.5 | bana:BARAN1_0251 | -
2'-Deoxyadenosine 5'-monophosphate phosphohydrolase | dAMP + H2O -> Deoxyadenosine + Phosphate | cytosol | 3.1.3.5 | bana:BARAN1_0251 | -
Gtp Diphosphokinase | ATP + GTP <-> Guanosine 5'-triphosphate,3'-diphosphate + AMP + 2 H+ | cytosol | 2.7.6.5 | gva:HMPREF0424_0704 or gva:HMPREF0424_1091 | -
Guanosine-5'-Triphosphate,3'-Diphosphate Pyrophosphatase | H2O + Guanosine 5'-triphosphate,3'-diphosphate -> Phosphate + H+ + Guanosine 3',5'-bis(diphosphate) | cytosol | 3.6.1.11, 3.6.1.40 | gva:HMPREF0424_0667 | -
Guanosine-3',5'-bis(diphosphate) 3'-pyrophosphohydrolase | Guanosine 3',5'-bis(diphosphate) + H2O -> PPi + GDP | cytosol | 3.1.7.2 | gva:HMPREF0424_0704 | -
APS:ATP adenylyltransferase | ATP + APS -> AppppA + Sulfate + H+ | cytosol | 2.7.7.53 | noy:EXE57_16890 | -
P1,P4-Bis(5'-Adenosyl)-Tetraphosphate Adenylohydrolase | H2O + AppppA <-> ATP + AMP + H+ | cytosol | 3.6.1.17, 3.6.1.61 | pas:Pars_2202 | -
ADP:ATP adenylyltransferase | ATP + ADP -> Phosphate + H+ + AppppA | cytosol | 2.7.7.53 | noy:EXE57_16890 | -
P1,P4-Bis(5'-nucleosyl)-tetraphosphate nucleotidohydrolase | XppppX + H2O -> XTP + H+ + XMP | cytosol | 3.6.1.17 | pas:Pars_2202 | -
XTP pyrophosphohydrolase | XTP + H2O -> PPi + 2 H+ + XMP | cytosol | 3.6.1.-, 3.6.1.19, 3.6.1.66 | hadh:FRZ61_49710 or cst:CLOST_0588 or gva:HMPREF0424_0340 | -
Bis(5'-Nucleosyl)-Tetraphosphatase (Asymmetrical) | GppppG + H2O -> GTP + H+ + GMP | cytosol | 3.6.1.17 | pas:Pars_2202 | -
Phosphoribosylaminoimidazole-Succinocarboxamide Synthetase | 5'-Phosphoribosyl-4-carboxy-5-aminoimidazole + ATP + L-Aspartate -> SAICAR + ADP + Phosphate + 2 H+ | cytosol | 6.3.2.6 | gva:HMPREF0424_1030 | -
3.6.4.9-RXN | H2O + ATP -> ADP + Phosphate + H+ | cytosol | 3.6.1.15, 3.6.1.3, 3.6.1.5 | opr:Ocepr_0567 or caqa:MICH65_0376 or cmq:B840_02390 or cki:Calkr_2296 | -
Allantoinase | (S)-(+)-allantoin + H2O -> H+ + Allantoate | cytosol | 3.5.2.5 | gva:HMPREF0424_0775 | -
Allantoate deiminase | Allantoate + H2O + 2 H+ <-> Ureidoglycine + CO2 + NH3 | cytosol | 3.5.3.9 | gva:HMPREF0424_0773 | -
Glutamine Ribosylpyrophosphate 5-Phosphate Amidotransferase | H2O + L-Glutamine + PRPP -> 5-Phosphoribosylamine + PPi + L-Glutamate + H+ | cytosol | 2.4.2.14 | gva:HMPREF0424_1032 | -
Phosphoribosylglycinamide Synthetase | ATP + Glycine + 5-Phosphoribosylamine -> GAR + ADP + Phosphate + H+ | cytosol | 6.3.4.13 | gva:HMPREF0424_1034 | -
GTP:pyruvate 2-O-phosphotransferase | GDP + Phosphoenolpyruvate + H+ <-> Pyruvate + GTP | cytosol | 2.7.1.40 | gva:HMPREF0424_0607 | -
dATP:pyruvate O2-phosphotransferase | Phosphoenolpyruvate + H+ + dGDP <-> Pyruvate + dGTP | cytosol | 2.7.1.40 | gva:HMPREF0424_0607 | -
dATP:pyruvate 2-O-phosphotransferase | dADP + Phosphoenolpyruvate + H+ <-> dATP + Pyruvate | cytosol | 2.7.1.40 | gva:HMPREF0424_0607 | -
dGTP triphosphohydrolase | H2O + dGTP <-> Deoxyguanosine + Triphosphate + H+ | cytosol | 3.1.5.1 | gva:HMPREF0424_1051 | -
2'-Deoxyguanosine 5'-triphosphate diphosphohydrolase | H2O + dGTP -> PPi + 2 H+ + dGMP | cytosol | 3.6.1.-, 3.6.1.19 | hadh:FRZ61_49710 or cst:CLOST_0588 or gva:HMPREF0424_0340 | -
2'-Deoxyguanosine 5'-monophosphate phosphohydrolase | dGMP + H2O -> Phosphate + Deoxyguanosine | cytosol | 3.1.3.5 | bana:BARAN1_0251 | -
Dgmp Phosphotransferase | ATP + H+ + dGMP <-> dGDP + ADP | cytosol | 2.7.4.12, 2.7.4.8 | gva:HMPREF0424_0915 | -
2'-Deoxyguanosine 5'-diphosphate:oxidized-thioredoxin | GDP + trdrd <-> H2O + dGDP + trdox | cytosol | 1.17.4.1 | gva:HMPREF0424_0177 or gvg:HMPREF0421_21333 or kcr:Kcr_0134 | -
2'-Deoxyadenosine 5'-diphosphate:oxidized-thioredoxin | ADP + trdrd <-> H2O + dADP + trdox | cytosol | 1.17.4.1 | gva:HMPREF0424_0177 or gvg:HMPREF0421_21333 or kcr:Kcr_0134 | -
Atp:Damp Phosphotransferase | ATP + H+ + dAMP <-> ADP + dADP | cytosol | 2.7.4.11, 2.7.4.3 | gva:HMPREF0424_0272 | -
2'-Deoxyinosine-5'-triphosphate pyrophosphohydrolase | dITP + H2O -> dIMP + PPi + 2 H+ | cytosol | 3.6.1.-, 3.6.1.19 | hadh:FRZ61_49710 or cst:CLOST_0588 or gva:HMPREF0424_0340 | -
GTP diphosphohydrolase (diphosphate-forming) | H2O + GTP -> PPi + 2 H+ + GMP | cytosol | 3.6.1.19, 3.6.1.8 | hadh:FRZ61_49710 or cst:CLOST_0588 or gva:HMPREF0424_0340 | -
Inosine 5'-triphosphate pyrophosphohydrolase | ITP + H2O -> PPi + 2 H+ + IMP | cytosol | 3.6.1.-, 3.6.1.19, 3.6.1.8 | hadh:FRZ61_49710 or cst:CLOST_0588 or gva:HMPREF0424_0340 | -
Adenylokinase | ATP + AMP + H+ <-> 2 ADP | cytosol | 2.7.4.3 | gva:HMPREF0424_0272 | -
5-carboxyamino-1-(5-phospho-D-ribosyl)imidazole carboxymutase | 5'-Phosphoribosyl-4-carboxy-5-aminoimidazole -> H+ + 5-phosphoribosyl-5-carboxyaminoimidazole | cytosol | 5.4.99.18 | gva:HMPREF0424_1038 | -

Genes: rpd:RPD_1153, rpe:RPE_1761, azt:TSH58p_03810, gak:X907_0578, pmob:HG718_01310, abs:AZOBR_140268, gva:HMPREF0424_1051, gva:HMPREF0424_1133, syf:Synpcc7942_2454, gva:HMPREF0424_0834, gva:HMPREF0424_0364, gvg:HMPREF0421_21146, aba:Acid345_2395, arp:NIES39_A07050, arp:NIES39_E02730, ter:Tery_3412, gva:HMPREF0424_0773, bana:BARAN1_0251, gva:HMPREF0424_0704, gva:HMPREF0424_1091, noy:EXE57_16890, pas:Pars_2202, gva:HMPREF0424_1039, gva:HMPREF0424_1030, gva:HMPREF0424_0915, opr:Ocepr_0567, caqa:MICH65_0376, cmq:B840_02390, cki:Calkr_2296, gva:HMPREF0424_0775, gva:HMPREF0424_1032, gva:HMPREF0424_0607, erm:EYR00_11420, gva:HMPREF0424_1033, gva:HMPREF0424_0177, gvg:HMPREF0421_21333, kcr:Kcr_0134, gva:HMPREF0424_0707, hadh:FRZ61_49710, cst:CLOST_0588, gva:HMPREF0424_0340, gva:HMPREF0424_0272, gva:HMPREF0424_0667, gva:HMPREF0424_1034, xpo:XPG1_2741, gva:HMPREF0424_0814, gva:HMPREF0424_1082, gva:HMPREF0424_0115, gva:HMPREF0424_0626, gva:HMPREF0424_1031, rru:Rru_A0650, gva:HMPREF0424_1038, gva:HMPREF0424_0832, gva:HMPREF0424_1029